Path2Models BMID000000140882: Phenylalanine metabolism
Organism: Streptococcus pyogenes serotype M1 (strain ATCC BAA-947 / MGAS5005)
10 reactions and 6 genes.
The model assigns no subsystems; reactions are grouped by the KEGG pathway of their KEGG reaction, so a group may be only a fragment of its pathway. Arrows are two-way because the pipeline did not curate directions.

- H(+) + NADH(2-) + acetyl-CoA(4-) <=> CoA + acetaldehyde + NAD(+) in the intracellular. acetaldehyde:NAD+ oxidoreductase (CoA-acetylating) (EC 1.2.1.10), encoded by M5005_Spy_0039 or MetaCyc_GHFC_73_MONOMER.
- H(+) + NADH(2-) + 3-oxoadipyl-CoA(5-) <=> 3-hydroxyadipyl-CoA + NAD(+) in the intracellular. (S)-3-hydroxyacyl-CoA:NAD+ oxidoreductase (EC 1.1.1.157, 1.1.1.35), no gene assigned.
- H(+) + NADH(2-) + phenylacetaldehyde <=> 2-phenylethanol + NAD(+) in the intracellular. Phenylethylalcohol:NAD+ oxidoreductase (EC 1.1.1.1, 1.1.1.90), encoded by MetaCyc_GHFC_73_MONOMER or MetaCyc_GHFC_74_MONOMER.
- H(+) + H2O + 2-phenylacetamide <=> H(+) + NH4(+) + phenylacetate in the intracellular. 2-phenylacetamide amidohydrolase (EC 3.5.1.4), encoded by M5005_Spy_0705.
- diphosphate(3-) + AMP + phenylacetyl-CoA(4-) <=> CoA + ATP + phenylacetate in the intracellular. Phenylacetate:CoA ligase (EC 6.2.1.-, 6.2.1.30), no gene assigned.
- H2O + oxepin-CoA <=> 3-oxo-5,6-dehydrosuberyl-CoA semialdehyde in the intracellular. 2-oxepin-2(3H)-ylideneacetyl-CoA hydrolyase (EC 3.7.1.16), no gene assigned.
- H2O + 3-oxo-5,6-dehydrosuberyl-CoA semialdehyde + NADP(+) <=> 2 H(+) + 3-oxo-5,6-dehydrosuberyl-CoA + NADPH in the intracellular. 3-oxo-5,6-dehydrosuberyl-CoA semialdehyde:NADP+ oxidoreductase (EC 1.17.1.7), no gene assigned.
- oxepin-CoA <=> 2-(1,2-epoxy-1,2-dihydrophenyl)acetyl-CoA in the intracellular. 2-(1,2-epoxy-1,2-dihydrophenyl)acetyl-CoA isomerase (EC 5.3.3.18), encoded by MetaCyc_GHFC_1568_MONOMER.
- H2O + 2-(1,2-epoxy-1,2-dihydrophenyl)acetyl-CoA + NADP(+) <=> H(+) + dioxygen + phenylacetyl-CoA(4-) + NADPH in the intracellular. phenylacetyl-CoA:oxygen oxidoreductase (1,2-epoxidizing) (EC 1.14.13.149), no gene assigned.
- 2-oxoglutarate + L-phenylalanine <=> keto-phenylpyruvate + L-glutamate in the intracellular. L-Phenylalanine:2-oxoglutarate aminotransferase (EC 2.6.1.1, 2.6.1.24, 2.6.1.42, 2.6.1.5, 2.6.1.57, 2.6.1.58, 2.6.1.60, 2.6.1.7, 2.6.1.9), encoded by MetaCyc_GHFC_592_MONOMER.